AGORA2 Pseudomonas putida KT2440: Purine synthesis
Organism: Pseudomonas putida KT2440
12 reactions and 10 genes.
Reactions are grouped by the subsystem they have in other AGORA2 strains.

1. adenylsuccinate lyase, EC 4.3.2.2
   N6-(1,2-Dicarboxyethyl)-AMP <=> AMP + Fumarate  (cytoplasm)
   Genes: PP_4016

2. adenylosuccinate lyase, EC 4.3.2.2
   (S)-2-[5-Amino-1-(5-phospho-D-ribosyl)imidazole-4-carboxamido]succinate <=> 5-Amino-1-(5-Phospho-D-ribosyl)imidazole-4-carboxamide + Fumarate  (cytoplasm)
   Genes: PP_4016

3. Phosphoribosylaminoimidazolecarboxamide Formyltransferase, EC 2.1.2.3
   10-Formyltetrahydrofolate + 5-Amino-1-(5-Phospho-D-ribosyl)imidazole-4-carboxamide <=> 5-Formamido-1-(5-phospho-D-ribosyl)imidazole-4-carboxamide + 5,6,7,8-Tetrahydrofolate  (cytoplasm)
   Genes: 160488.4.5145_12.peg

4. IMP Cyclohydrolase, EC 2.1.2.3, 3.5.4.10
   Water + IMP <=> 5-Formamido-1-(5-phospho-D-ribosyl)imidazole-4-carboxamide  (cytoplasm)
   Genes: 160488.4.5145_12.peg

5. Glutamine Phosphoribosyldiphosphate Amidotransferase, EC 2.4.2.14
   L-glutamine + Water + 5-Phospho-alpha-D-ribose 1-diphosphate => L-glutamate + Diphosphate + 5-Phospho-beta-D-ribosylamine  (cytoplasm)
   Genes: 160488.4.2109.peg

6. phosphoribosylglycinamide synthetase, EC 6.3.4.13
   ATP + Glycine + 5-Phospho-beta-D-ribosylamine => ADP + N1-(5-Phospho-D-ribosyl)glycinamide + proton + hydrogenphosphate  (cytoplasm)
   Genes: 160488.4.5147.peg

7. phosphoribosylglycinamide formyltransferase, irreversible, EC 2.1.2.2
   10-Formyltetrahydrofolate + N1-(5-Phospho-D-ribosyl)glycinamide => N2-Formyl-N1-(5-phospho-D-ribosyl)glycinamide + proton + 5,6,7,8-Tetrahydrofolate  (cytoplasm)
   Genes: 160488.4.1757_3.peg

8. Phosphoribosylformylglycinamidine Synthase, EC 6.3.5.3
   ATP + N2-Formyl-N1-(5-phospho-D-ribosyl)glycinamide + L-glutamine + Water => ADP + 2-(Formamido)-N1-(5-phospho-D-ribosyl)acetamidine + L-glutamate + proton + hydrogenphosphate  (cytoplasm)
   Genes: 160488.4.1100_5_6.peg or 160488.4.1100_5_6.peg

9. phosphoribosylaminoimidazole synthase, EC 6.3.3.1
   ATP + 2-(Formamido)-N1-(5-phospho-D-ribosyl)acetamidine => ADP + 5-amino-1-(5-phospho-D-ribosyl)imidazole + 2 proton + hydrogenphosphate  (cytoplasm)
   Genes: 160488.4.1758_8.peg

10. Phosphoribosylaminoimidazole carboxylase, EC 4.1.1.21
   5-amino-1-(5-phospho-D-ribosyl)imidazole + ATP + Bicarbonate => 5-amino-1-(5-phospho-D-ribosyl)imidazole-4-carboxylate + ADP + proton + hydrogenphosphate  (cytoplasm)
   Genes: 160488.4.5687_15.peg

11. phosphoribosylaminoimidazolesuccinocarboxamide synthase, EC 6.3.2.6
   5-amino-1-(5-phospho-D-ribosyl)imidazole-4-carboxylate + L-aspartate + ATP => (S)-2-[5-Amino-1-(5-phospho-D-ribosyl)imidazole-4-carboxamido]succinate + ADP + proton + hydrogenphosphate  (cytoplasm)
   Genes: 160488.4.1316_10.peg

12. GAR transformylase-T, EC 2.1.2.-
   ATP + Formate + N1-(5-Phospho-D-ribosyl)glycinamide => ADP + N2-Formyl-N1-(5-phospho-D-ribosyl)glycinamide + proton + hydrogenphosphate  (cytoplasm)
   Genes: PP_1457